Limonene and pinene degradation in Leptospira borgpetersenii serovar Hardjo-bovis str. L550
Subsystem of 355276.3 (emmamglass/PATHGENN), a genome-scale metabolic model of Leptospira borgpetersenii serovar Hardjo-bovis str. L550. It holds 4 reactions and 7 genes.
The model file names no subsystems; reactions are grouped by the subsystem or pathway that their identifiers have in BiGG, VMH, KEGG or MetaCyc, so a group may be only a fragment of its pathway.
Gene identifiers with a prefix, such as lbj:LBJ_2508, appear to be sequence matches in KEGG and can belong to other species.

reaction | equation | compartment | EC | gene rule | PMID
cis-2-Methyl-5-isopropylhexa-2,5-dienoyl-CoA hydro-lyase | cis-2-Methyl-5-isopropylhexa-2,5-dienoyl-CoA + H2O <-> 3-Hydroxy-2,6-dimethyl-5-methylene-heptanoyl-CoA | cytosol | 4.2.1.17 | lbj:LBJ_2508 or lie:LIF_A2931 or lbj:LBJ_0289 or lwl:FHG68_12360 | -
trans-2-Methyl-5-isopropylhexa-2,5-dienoyl-CoA hydro-lyase | trans-2-Methyl-5-isopropylhexa-2,5-dienoyl-CoA + H2O <-> 3-Hydroxy-2,6-dimethyl-5-methylene-heptanoyl-CoA | cytosol | 4.2.1.17 | lbj:LBJ_2508 or lie:LIF_A2931 or lbj:LBJ_0289 or lwl:FHG68_12360 | -
Perillyl-alcohol:NAD+ oxidoreductase | Perillyl alcohol + NAD <-> Perillaldehyde + NADH + H+ | cytosol | 1.1.1.144 | ag:AAC25032 | -
Aldehyde:NAD+ oxidoreductase | Perillaldehyde + H2O + NAD <-> Perillic acid + NADH + 2 H+ | cytosol | 1.2.1.3 | lbj:LBJ_0465 or sld:T261_0279 | -

Genes: lbj:LBJ_0465, sld:T261_0279, lbj:LBJ_2508, lie:LIF_A2931, lbj:LBJ_0289, lwl:FHG68_12360, ag:AAC25032